Glycerophospholipid metabolism in Saccharomyces cerevisiae S288C (part 2 of 4)
Subsystem of tarmodcandida (hongzhonglu/AlphaGEM), a genome-scale metabolic model of Saccharomyces cerevisiae S288C. It holds 407 reactions and 24 genes.

99. MLCL (1-16:1, 2-18:1, 4-16:1):PC (1-16:0, 2-16:1) acyltransferase, mitochondrial membrane, EC 2.3.1.23
   monolysocardiolipin (1-16:1, 2-18:1, 4-16:1) + phosphatidylcholine (1-16:0, 2-16:1) <-> cardiolipin (1-16:1, 2-18:1, 3-16:1, 4-16:1) + 1-acylglycerophosphocholine (16:0)  (mitochondrial membrane)
   Genes: A0A1D8PIG7
   Evidence: PMID 22345606

100. MLCL (2-18:1, 3-16:1, 4-16:1):PC (1-16:0, 2-16:1) acyltransferase, mitochondrial membrane, EC 2.3.1.23
   monolysocardiolipin (2-18:1, 3-16:1, 4-16:1) + phosphatidylcholine (1-16:0, 2-16:1) <-> cardiolipin (1-16:1, 2-18:1, 3-16:1, 4-16:1) + 1-acylglycerophosphocholine (16:0)  (mitochondrial membrane)
   Genes: A0A1D8PIG7
   Evidence: PMID 22345606

101. MLCL (2-18:1, 3-16:1, 4-16:1):PC (1-16:1, 2-16:1) acyltransferase, mitochondrial membrane, EC 2.3.1.23
   monolysocardiolipin (2-18:1, 3-16:1, 4-16:1) + phosphatidylcholine (1-16:1, 2-16:1) <-> cardiolipin (1-16:1, 2-18:1, 3-16:1, 4-16:1) + 1-acylglycerophosphocholine (16:1)  (mitochondrial membrane)
   Genes: A0A1D8PIG7
   Evidence: PMID 22345606

102. MLCL (2-18:1, 3-16:1, 4-16:1):PC (1-18:0, 2-16:1) acyltransferase, mitochondrial membrane, EC 2.3.1.23
   monolysocardiolipin (2-18:1, 3-16:1, 4-16:1) + phosphatidylcholine (1-18:0, 2-16:1) <-> cardiolipin (1-16:1, 2-18:1, 3-16:1, 4-16:1) + 1-acylglycerophosphocholine (18:0)  (mitochondrial membrane)
   Genes: A0A1D8PIG7
   Evidence: PMID 22345606

103. MLCL (2-18:1, 3-16:1, 4-16:1):PC (1-18:1, 2-16:1) acyltransferase, mitochondrial membrane, EC 2.3.1.23
   monolysocardiolipin (2-18:1, 3-16:1, 4-16:1) + phosphatidylcholine (1-18:1, 2-16:1) <-> cardiolipin (1-16:1, 2-18:1, 3-16:1, 4-16:1) + 1-acylglycerophosphocholine (18:1)  (mitochondrial membrane)
   Genes: A0A1D8PIG7
   Evidence: PMID 22345606

104. MLCL (1-16:1, 2-18:1, 4-16:1):PC (1-16:1, 2-16:1) acyltransferase, mitochondrial membrane, EC 2.3.1.23
   monolysocardiolipin (1-16:1, 2-18:1, 4-16:1) + phosphatidylcholine (1-16:1, 2-16:1) <-> cardiolipin (1-16:1, 2-18:1, 3-16:1, 4-16:1) + 1-acylglycerophosphocholine (16:1)  (mitochondrial membrane)
   Genes: A0A1D8PIG7
   Evidence: PMID 22345606

105. MLCL (1-16:1, 2-18:1, 4-16:1):PC (1-18:0, 2-16:1) acyltransferase, mitochondrial membrane, EC 2.3.1.23
   monolysocardiolipin (1-16:1, 2-18:1, 4-16:1) + phosphatidylcholine (1-18:0, 2-16:1) <-> cardiolipin (1-16:1, 2-18:1, 3-16:1, 4-16:1) + 1-acylglycerophosphocholine (18:0)  (mitochondrial membrane)
   Genes: A0A1D8PIG7
   Evidence: PMID 22345606

106. MLCL (1-16:1, 2-18:1, 4-16:1):PC (1-18:1, 2-16:1) acyltransferase, mitochondrial membrane, EC 2.3.1.23
   monolysocardiolipin (1-16:1, 2-18:1, 4-16:1) + phosphatidylcholine (1-18:1, 2-16:1) <-> cardiolipin (1-16:1, 2-18:1, 3-16:1, 4-16:1) + 1-acylglycerophosphocholine (18:1)  (mitochondrial membrane)
   Genes: A0A1D8PIG7
   Evidence: PMID 22345606

107. MLCL (2-18:1, 3-16:0, 4-16:1):PC (1-18:1, 2-16:1) acyltransferase, mitochondrial membrane, EC 2.3.1.23
   monolysocardiolipin (2-18:1, 3-16:0, 4-16:1) + phosphatidylcholine (1-18:1, 2-16:1) <-> cardiolipin (1-16:1, 2-18:1, 3-16:0, 4-16:1) + 1-acylglycerophosphocholine (18:1)  (mitochondrial membrane)
   Genes: A0A1D8PIG7
   Evidence: PMID 22345606

108. MLCL (2-18:1, 3-16:0, 4-16:1):PC (1-16:0, 2-16:1) acyltransferase, mitochondrial membrane, EC 2.3.1.23
   monolysocardiolipin (2-18:1, 3-16:0, 4-16:1) + phosphatidylcholine (1-16:0, 2-16:1) <-> cardiolipin (1-16:1, 2-18:1, 3-16:0, 4-16:1) + 1-acylglycerophosphocholine (16:0)  (mitochondrial membrane)
   Genes: A0A1D8PIG7
   Evidence: PMID 22345606

109. MLCL (2-18:1, 3-16:0, 4-16:1):PC (1-18:0, 2-16:1) acyltransferase, mitochondrial membrane, EC 2.3.1.23
   monolysocardiolipin (2-18:1, 3-16:0, 4-16:1) + phosphatidylcholine (1-18:0, 2-16:1) <-> cardiolipin (1-16:1, 2-18:1, 3-16:0, 4-16:1) + 1-acylglycerophosphocholine (18:0)  (mitochondrial membrane)
   Genes: A0A1D8PIG7
   Evidence: PMID 22345606

110. MLCL (2-18:1, 3-16:0, 4-16:1):PC (1-18:0, 2-18:1) acyltransferase, mitochondrial membrane, EC 2.3.1.23
   monolysocardiolipin (2-18:1, 3-16:0, 4-16:1) + phosphatidylcholine (1-18:0, 2-18:1) <-> 1-acylglycerophosphocholine (18:0) + cardiolipin (1-18:1, 2-18:1, 3-16:0, 4-16:1)  (mitochondrial membrane)
   Genes: A0A1D8PIG7
   Evidence: PMID 22345606

111. MLCL (2-18:1, 3-16:1, 4-16:1):PC (1-18:0, 2-18:1) acyltransferase, mitochondrial membrane, EC 2.3.1.23
   monolysocardiolipin (2-18:1, 3-16:1, 4-16:1) + phosphatidylcholine (1-18:0, 2-18:1) <-> 1-acylglycerophosphocholine (18:0) + cardiolipin (1-18:1, 2-18:1, 3-16:1, 4-16:1)  (mitochondrial membrane)
   Genes: A0A1D8PIG7
   Evidence: PMID 22345606

112. MLCL (2-18:1, 3-18:0, 4-16:1):PC (1-18:0, 2-16:1) acyltransferase, mitochondrial membrane, EC 2.3.1.23
   monolysocardiolipin (2-18:1, 3-18:0, 4-16:1) + phosphatidylcholine (1-18:0, 2-16:1) <-> cardiolipin (1-16:1, 2-18:1, 3-18:0, 4-16:1) + 1-acylglycerophosphocholine (18:0)  (mitochondrial membrane)
   Genes: A0A1D8PIG7
   Evidence: PMID 22345606

113. CL (1-16:1, 2-18:1, 3-18:0, 4-16:1) phospholipase (3-position), mitochondrial membrane, EC 3.5.1.-
   H2O + cardiolipin (1-16:1, 2-18:1, 3-18:0, 4-16:1) -> H+ + stearate + monolysocardiolipin (1-16:1, 2-18:1, 4-16:1)  (mitochondrial membrane)
   Genes: A0A1D8PPD3
   Evidence: PMID 22345606

114. MLCL (1-16:1, 2-18:1, 4-16:1):PC (1-16:0, 2-18:1) acyltransferase, mitochondrial membrane, EC 2.3.1.23
   monolysocardiolipin (1-16:1, 2-18:1, 4-16:1) + phosphatidylcholine (1-16:0, 2-18:1) <-> cardiolipin (1-16:1, 2-18:1, 3-18:1, 4-16:1) + 1-acylglycerophosphocholine (16:0)  (mitochondrial membrane)
   Genes: A0A1D8PIG7
   Evidence: PMID 22345606

115. MLCL (2-18:1, 3-18:1, 4-16:1):PC (1-16:0, 2-16:1) acyltransferase, mitochondrial membrane, EC 2.3.1.23
   monolysocardiolipin (2-18:1, 3-18:1, 4-16:1) + phosphatidylcholine (1-16:0, 2-16:1) <-> cardiolipin (1-16:1, 2-18:1, 3-18:1, 4-16:1) + 1-acylglycerophosphocholine (16:0)  (mitochondrial membrane)
   Genes: A0A1D8PIG7
   Evidence: PMID 22345606

116. MLCL (2-18:1, 3-18:1, 4-16:1):PC (1-16:1, 2-16:1) acyltransferase, mitochondrial membrane, EC 2.3.1.23
   monolysocardiolipin (2-18:1, 3-18:1, 4-16:1) + phosphatidylcholine (1-16:1, 2-16:1) <-> cardiolipin (1-16:1, 2-18:1, 3-18:1, 4-16:1) + 1-acylglycerophosphocholine (16:1)  (mitochondrial membrane)
   Genes: A0A1D8PIG7
   Evidence: PMID 22345606

117. MLCL (2-18:1, 3-18:1, 4-16:1):PC (1-18:0, 2-16:1) acyltransferase, mitochondrial membrane, EC 2.3.1.23
   monolysocardiolipin (2-18:1, 3-18:1, 4-16:1) + phosphatidylcholine (1-18:0, 2-16:1) <-> cardiolipin (1-16:1, 2-18:1, 3-18:1, 4-16:1) + 1-acylglycerophosphocholine (18:0)  (mitochondrial membrane)
   Genes: A0A1D8PIG7
   Evidence: PMID 22345606

118. MLCL (2-18:1, 3-18:1, 4-16:1):PC (1-18:1, 2-16:1) acyltransferase, mitochondrial membrane, EC 2.3.1.23
   monolysocardiolipin (2-18:1, 3-18:1, 4-16:1) + phosphatidylcholine (1-18:1, 2-16:1) <-> cardiolipin (1-16:1, 2-18:1, 3-18:1, 4-16:1) + 1-acylglycerophosphocholine (18:1)  (mitochondrial membrane)
   Genes: A0A1D8PIG7
   Evidence: PMID 22345606

119. MLCL (1-16:1, 2-18:1, 4-16:1):PC (1-16:1, 2-18:1) acyltransferase, mitochondrial membrane, EC 2.3.1.23
   monolysocardiolipin (1-16:1, 2-18:1, 4-16:1) + phosphatidylcholine (1-16:1, 2-18:1) <-> cardiolipin (1-16:1, 2-18:1, 3-18:1, 4-16:1) + 1-acylglycerophosphocholine (16:1)  (mitochondrial membrane)
   Genes: A0A1D8PIG7
   Evidence: PMID 22345606

120. MLCL (1-16:1, 2-18:1, 4-16:1):PC (1-18:0, 2-18:1) acyltransferase, mitochondrial membrane, EC 2.3.1.23
   monolysocardiolipin (1-16:1, 2-18:1, 4-16:1) + phosphatidylcholine (1-18:0, 2-18:1) <-> cardiolipin (1-16:1, 2-18:1, 3-18:1, 4-16:1) + 1-acylglycerophosphocholine (18:0)  (mitochondrial membrane)
   Genes: A0A1D8PIG7
   Evidence: PMID 22345606

121. MLCL (1-16:1, 2-18:1, 4-16:1):PC (1-18:1, 2-18:1) acyltransferase, mitochondrial membrane, EC 2.3.1.23
   monolysocardiolipin (1-16:1, 2-18:1, 4-16:1) + phosphatidylcholine (1-18:1, 2-18:1) <-> cardiolipin (1-16:1, 2-18:1, 3-18:1, 4-16:1) + 1-acylglycerophosphocholine (18:1)  (mitochondrial membrane)
   Genes: A0A1D8PIG7
   Evidence: PMID 22345606

122. MLCL (2-18:1, 3-16:0, 4-16:1):PC (1-18:1, 2-18:1) acyltransferase, mitochondrial membrane, EC 2.3.1.23
   monolysocardiolipin (2-18:1, 3-16:0, 4-16:1) + phosphatidylcholine (1-18:1, 2-18:1) <-> 1-acylglycerophosphocholine (18:1) + cardiolipin (1-18:1, 2-18:1, 3-16:0, 4-16:1)  (mitochondrial membrane)
   Genes: A0A1D8PIG7
   Evidence: PMID 22345606

123. MLCL (2-18:1, 3-16:1, 4-16:1):PC (1-18:1, 2-18:1) acyltransferase, mitochondrial membrane, EC 2.3.1.23
   monolysocardiolipin (2-18:1, 3-16:1, 4-16:1) + phosphatidylcholine (1-18:1, 2-18:1) <-> 1-acylglycerophosphocholine (18:1) + cardiolipin (1-18:1, 2-18:1, 3-16:1, 4-16:1)  (mitochondrial membrane)
   Genes: A0A1D8PIG7
   Evidence: PMID 22345606

124. MLCL (2-18:1, 3-18:0, 4-16:1):PC (1-18:1, 2-16:1) acyltransferase, mitochondrial membrane, EC 2.3.1.23
   monolysocardiolipin (2-18:1, 3-18:0, 4-16:1) + phosphatidylcholine (1-18:1, 2-16:1) <-> cardiolipin (1-16:1, 2-18:1, 3-18:0, 4-16:1) + 1-acylglycerophosphocholine (18:1)  (mitochondrial membrane)
   Genes: A0A1D8PIG7
   Evidence: PMID 22345606

125. MLCL (2-18:1, 3-18:0, 4-16:1):PC (1-16:0, 2-16:1) acyltransferase, mitochondrial membrane, EC 2.3.1.23
   monolysocardiolipin (2-18:1, 3-18:0, 4-16:1) + phosphatidylcholine (1-16:0, 2-16:1) <-> cardiolipin (1-16:1, 2-18:1, 3-18:0, 4-16:1) + 1-acylglycerophosphocholine (16:0)  (mitochondrial membrane)
   Genes: A0A1D8PIG7
   Evidence: PMID 22345606

126. MLCL (2-18:1, 3-18:0, 4-16:1):PC (1-16:1, 2-16:1) acyltransferase, mitochondrial membrane, EC 2.3.1.23
   monolysocardiolipin (2-18:1, 3-18:0, 4-16:1) + phosphatidylcholine (1-16:1, 2-16:1) <-> cardiolipin (1-16:1, 2-18:1, 3-18:0, 4-16:1) + 1-acylglycerophosphocholine (16:1)  (mitochondrial membrane)
   Genes: A0A1D8PIG7
   Evidence: PMID 22345606

127. MLCL (2-18:1, 3-16:0, 4-16:1):PC (1-16:1, 2-18:1) acyltransferase, mitochondrial membrane, EC 2.3.1.23
   monolysocardiolipin (2-18:1, 3-16:0, 4-16:1) + phosphatidylcholine (1-16:1, 2-18:1) <-> 1-acylglycerophosphocholine (16:1) + cardiolipin (1-18:1, 2-18:1, 3-16:0, 4-16:1)  (mitochondrial membrane)
   Genes: A0A1D8PIG7
   Evidence: PMID 22345606

128. MLCL (2-18:1, 3-16:1, 4-16:1):PC (1-16:1, 2-18:1) acyltransferase, mitochondrial membrane, EC 2.3.1.23
   monolysocardiolipin (2-18:1, 3-16:1, 4-16:1) + phosphatidylcholine (1-16:1, 2-18:1) <-> 1-acylglycerophosphocholine (16:1) + cardiolipin (1-18:1, 2-18:1, 3-16:1, 4-16:1)  (mitochondrial membrane)
   Genes: A0A1D8PIG7
   Evidence: PMID 22345606

129. MLCL (2-18:1, 3-18:0, 4-16:1):PC (1-16:1, 2-18:1) acyltransferase, mitochondrial membrane, EC 2.3.1.23
   monolysocardiolipin (2-18:1, 3-18:0, 4-16:1) + phosphatidylcholine (1-16:1, 2-18:1) <-> 1-acylglycerophosphocholine (16:1) + cardiolipin (1-18:1, 2-18:1, 3-18:0, 4-16:1)  (mitochondrial membrane)
   Genes: A0A1D8PIG7
   Evidence: PMID 22345606

130. MLCL (2-18:1, 3-18:1, 4-16:1):PC (1-16:1, 2-18:1) acyltransferase, mitochondrial membrane, EC 2.3.1.23
   monolysocardiolipin (2-18:1, 3-18:1, 4-16:1) + phosphatidylcholine (1-16:1, 2-18:1) <-> 1-acylglycerophosphocholine (16:1) + cardiolipin (1-18:1, 2-18:1, 3-18:1, 4-16:1)  (mitochondrial membrane)
   Genes: A0A1D8PIG7
   Evidence: PMID 22345606

131. MLCL (2-18:1, 3-16:0, 4-18:1):PC (1-16:1, 2-16:1) acyltransferase, mitochondrial membrane, EC 2.3.1.23
   monolysocardiolipin (2-18:1, 3-16:0, 4-18:1) + phosphatidylcholine (1-16:1, 2-16:1) <-> cardiolipin (1-16:1, 2-18:1, 3-16:0, 4-18:1) + 1-acylglycerophosphocholine (16:1)  (mitochondrial membrane)
   Genes: A0A1D8PIG7
   Evidence: PMID 22345606

132. CL (1-16:1, 2-18:1, 3-16:0, 4-18:1) phospholipase (3-position), mitochondrial membrane, EC 3.5.1.-
   H2O + cardiolipin (1-16:1, 2-18:1, 3-16:0, 4-18:1) -> H+ + palmitate + monolysocardiolipin (1-16:1, 2-18:1, 4-18:1)  (mitochondrial membrane)
   Genes: A0A1D8PPD3
   Evidence: PMID 22345606

133. MLCL (1-16:1, 2-18:1, 4-18:1):PC (1-16:0, 2-16:1) acyltransferase, mitochondrial membrane, EC 2.3.1.23
   monolysocardiolipin (1-16:1, 2-18:1, 4-18:1) + phosphatidylcholine (1-16:0, 2-16:1) <-> cardiolipin (1-16:1, 2-18:1, 3-16:1, 4-18:1) + 1-acylglycerophosphocholine (16:0)  (mitochondrial membrane)
   Genes: A0A1D8PIG7
   Evidence: PMID 22345606

134. MLCL (2-18:1, 3-16:1, 4-18:1):PC (1-16:0, 2-16:1) acyltransferase, mitochondrial membrane, EC 2.3.1.23
   monolysocardiolipin (2-18:1, 3-16:1, 4-18:1) + phosphatidylcholine (1-16:0, 2-16:1) <-> cardiolipin (1-16:1, 2-18:1, 3-16:1, 4-18:1) + 1-acylglycerophosphocholine (16:0)  (mitochondrial membrane)
   Genes: A0A1D8PIG7
   Evidence: PMID 22345606

135. MLCL (2-18:1, 3-16:1, 4-18:1):PC (1-16:1, 2-16:1) acyltransferase, mitochondrial membrane, EC 2.3.1.23
   monolysocardiolipin (2-18:1, 3-16:1, 4-18:1) + phosphatidylcholine (1-16:1, 2-16:1) <-> cardiolipin (1-16:1, 2-18:1, 3-16:1, 4-18:1) + 1-acylglycerophosphocholine (16:1)  (mitochondrial membrane)
   Genes: A0A1D8PIG7
   Evidence: PMID 22345606

136. MLCL (2-18:1, 3-16:1, 4-18:1):PC (1-18:0, 2-16:1) acyltransferase, mitochondrial membrane, EC 2.3.1.23
   monolysocardiolipin (2-18:1, 3-16:1, 4-18:1) + phosphatidylcholine (1-18:0, 2-16:1) <-> cardiolipin (1-16:1, 2-18:1, 3-16:1, 4-18:1) + 1-acylglycerophosphocholine (18:0)  (mitochondrial membrane)
   Genes: A0A1D8PIG7
   Evidence: PMID 22345606

137. MLCL (2-18:1, 3-16:1, 4-18:1):PC (1-18:1, 2-16:1) acyltransferase, mitochondrial membrane, EC 2.3.1.23
   monolysocardiolipin (2-18:1, 3-16:1, 4-18:1) + phosphatidylcholine (1-18:1, 2-16:1) <-> cardiolipin (1-16:1, 2-18:1, 3-16:1, 4-18:1) + 1-acylglycerophosphocholine (18:1)  (mitochondrial membrane)
   Genes: A0A1D8PIG7
   Evidence: PMID 22345606

138. MLCL (1-16:1, 2-18:1, 4-18:1):PC (1-16:1, 2-16:1) acyltransferase, mitochondrial membrane, EC 2.3.1.23
   monolysocardiolipin (1-16:1, 2-18:1, 4-18:1) + phosphatidylcholine (1-16:1, 2-16:1) <-> cardiolipin (1-16:1, 2-18:1, 3-16:1, 4-18:1) + 1-acylglycerophosphocholine (16:1)  (mitochondrial membrane)
   Genes: A0A1D8PIG7
   Evidence: PMID 22345606

139. MLCL (1-16:1, 2-18:1, 4-18:1):PC (1-18:0, 2-16:1) acyltransferase, mitochondrial membrane, EC 2.3.1.23
   monolysocardiolipin (1-16:1, 2-18:1, 4-18:1) + phosphatidylcholine (1-18:0, 2-16:1) <-> cardiolipin (1-16:1, 2-18:1, 3-16:1, 4-18:1) + 1-acylglycerophosphocholine (18:0)  (mitochondrial membrane)
   Genes: A0A1D8PIG7
   Evidence: PMID 22345606

140. MLCL (1-16:1, 2-18:1, 4-18:1):PC (1-18:1, 2-16:1) acyltransferase, mitochondrial membrane, EC 2.3.1.23
   monolysocardiolipin (1-16:1, 2-18:1, 4-18:1) + phosphatidylcholine (1-18:1, 2-16:1) <-> cardiolipin (1-16:1, 2-18:1, 3-16:1, 4-18:1) + 1-acylglycerophosphocholine (18:1)  (mitochondrial membrane)
   Genes: A0A1D8PIG7
   Evidence: PMID 22345606

141. MLCL (2-18:1, 3-18:0, 4-16:1):PC (1-18:1, 2-18:1) acyltransferase, mitochondrial membrane, EC 2.3.1.23
   monolysocardiolipin (2-18:1, 3-18:0, 4-16:1) + phosphatidylcholine (1-18:1, 2-18:1) <-> 1-acylglycerophosphocholine (18:1) + cardiolipin (1-18:1, 2-18:1, 3-18:0, 4-16:1)  (mitochondrial membrane)
   Genes: A0A1D8PIG7
   Evidence: PMID 22345606

142. MLCL (2-18:1, 3-18:1, 4-16:1):PC (1-18:1, 2-18:1) acyltransferase, mitochondrial membrane, EC 2.3.1.23
   monolysocardiolipin (2-18:1, 3-18:1, 4-16:1) + phosphatidylcholine (1-18:1, 2-18:1) <-> 1-acylglycerophosphocholine (18:1) + cardiolipin (1-18:1, 2-18:1, 3-18:1, 4-16:1)  (mitochondrial membrane)
   Genes: A0A1D8PIG7
   Evidence: PMID 22345606

143. MLCL (2-18:1, 3-16:0, 4-18:1):PC (1-18:1, 2-16:1) acyltransferase, mitochondrial membrane, EC 2.3.1.23
   monolysocardiolipin (2-18:1, 3-16:0, 4-18:1) + phosphatidylcholine (1-18:1, 2-16:1) <-> cardiolipin (1-16:1, 2-18:1, 3-16:0, 4-18:1) + 1-acylglycerophosphocholine (18:1)  (mitochondrial membrane)
   Genes: A0A1D8PIG7
   Evidence: PMID 22345606

144. MLCL (2-18:1, 3-16:0, 4-18:1):PC (1-16:0, 2-16:1) acyltransferase, mitochondrial membrane, EC 2.3.1.23
   monolysocardiolipin (2-18:1, 3-16:0, 4-18:1) + phosphatidylcholine (1-16:0, 2-16:1) <-> cardiolipin (1-16:1, 2-18:1, 3-16:0, 4-18:1) + 1-acylglycerophosphocholine (16:0)  (mitochondrial membrane)
   Genes: A0A1D8PIG7
   Evidence: PMID 22345606

145. MLCL (2-18:1, 3-16:0, 4-18:1):PC (1-18:0, 2-16:1) acyltransferase, mitochondrial membrane, EC 2.3.1.23
   monolysocardiolipin (2-18:1, 3-16:0, 4-18:1) + phosphatidylcholine (1-18:0, 2-16:1) <-> cardiolipin (1-16:1, 2-18:1, 3-16:0, 4-18:1) + 1-acylglycerophosphocholine (18:0)  (mitochondrial membrane)
   Genes: A0A1D8PIG7
   Evidence: PMID 22345606

146. MLCL (2-18:1, 3-18:0, 4-16:1):PC (1-18:0, 2-18:1) acyltransferase, mitochondrial membrane, EC 2.3.1.23
   monolysocardiolipin (2-18:1, 3-18:0, 4-16:1) + phosphatidylcholine (1-18:0, 2-18:1) <-> 1-acylglycerophosphocholine (18:0) + cardiolipin (1-18:1, 2-18:1, 3-18:0, 4-16:1)  (mitochondrial membrane)
   Genes: A0A1D8PIG7
   Evidence: PMID 22345606

147. MLCL (2-18:1, 3-18:1, 4-16:1):PC (1-18:0, 2-18:1) acyltransferase, mitochondrial membrane, EC 2.3.1.23
   monolysocardiolipin (2-18:1, 3-18:1, 4-16:1) + phosphatidylcholine (1-18:0, 2-18:1) <-> 1-acylglycerophosphocholine (18:0) + cardiolipin (1-18:1, 2-18:1, 3-18:1, 4-16:1)  (mitochondrial membrane)
   Genes: A0A1D8PIG7
   Evidence: PMID 22345606

148. MLCL (2-18:1, 3-16:0, 4-18:1):PC (1-18:0, 2-18:1) acyltransferase, mitochondrial membrane, EC 2.3.1.23
   monolysocardiolipin (2-18:1, 3-16:0, 4-18:1) + phosphatidylcholine (1-18:0, 2-18:1) <-> 1-acylglycerophosphocholine (18:0) + cardiolipin (1-18:1, 2-18:1, 3-16:0, 4-18:1)  (mitochondrial membrane)
   Genes: A0A1D8PIG7
   Evidence: PMID 22345606

149. MLCL (2-18:1, 3-16:1, 4-18:1):PC (1-18:0, 2-18:1) acyltransferase, mitochondrial membrane, EC 2.3.1.23
   monolysocardiolipin (2-18:1, 3-16:1, 4-18:1) + phosphatidylcholine (1-18:0, 2-18:1) <-> 1-acylglycerophosphocholine (18:0) + cardiolipin (1-18:1, 2-18:1, 3-16:1, 4-18:1)  (mitochondrial membrane)
   Genes: A0A1D8PIG7
   Evidence: PMID 22345606

150. MLCL (1-16:0, 2-16:1, 4-16:1):PC (1-18:0, 2-16:1) acyltransferase, mitochondrial membrane, EC 2.3.1.23
   monolysocardiolipin (1-16:0, 2-16:1, 4-16:1) + phosphatidylcholine (1-18:0, 2-16:1) <-> cardiolipin (1-16:0, 2-16:1, 3-16:1, 4-16:1) + 1-acylglycerophosphocholine (18:0)  (mitochondrial membrane)
   Genes: A0A1D8PIG7
   Evidence: PMID 22345606

151. CL (1-16:0, 2-16:1, 3-16:1, 4-16:1) phospholipase (1-position), mitochondrial membrane, EC 3.5.1.-
   H2O + cardiolipin (1-16:0, 2-16:1, 3-16:1, 4-16:1) -> H+ + palmitate + monolysocardiolipin (2-16:1, 3-16:1, 4-16:1)  (mitochondrial membrane)
   Genes: A0A1D8PPD3
   Evidence: PMID 22345606

152. MLCL (1-16:0, 2-16:1, 4-16:1):PC (1-16:0, 2-16:1) acyltransferase, mitochondrial membrane, EC 2.3.1.23
   monolysocardiolipin (1-16:0, 2-16:1, 4-16:1) + phosphatidylcholine (1-16:0, 2-16:1) <-> cardiolipin (1-16:0, 2-16:1, 3-16:1, 4-16:1) + 1-acylglycerophosphocholine (16:0)  (mitochondrial membrane)
   Genes: A0A1D8PIG7
   Evidence: PMID 22345606

153. MLCL (1-16:0, 2-16:1, 4-16:1):PC (1-16:1, 2-16:1) acyltransferase, mitochondrial membrane, EC 2.3.1.23
   monolysocardiolipin (1-16:0, 2-16:1, 4-16:1) + phosphatidylcholine (1-16:1, 2-16:1) <-> cardiolipin (1-16:0, 2-16:1, 3-16:1, 4-16:1) + 1-acylglycerophosphocholine (16:1)  (mitochondrial membrane)
   Genes: A0A1D8PIG7
   Evidence: PMID 22345606

154. MLCL (1-16:0, 2-16:1, 4-16:1):PC (1-18:1, 2-16:1) acyltransferase, mitochondrial membrane, EC 2.3.1.23
   monolysocardiolipin (1-16:0, 2-16:1, 4-16:1) + phosphatidylcholine (1-18:1, 2-16:1) <-> cardiolipin (1-16:0, 2-16:1, 3-16:1, 4-16:1) + 1-acylglycerophosphocholine (18:1)  (mitochondrial membrane)
   Genes: A0A1D8PIG7
   Evidence: PMID 22345606

155. MLCL (2-18:1, 3-16:0, 4-18:1):PC (1-18:1, 2-18:1) acyltransferase, mitochondrial membrane, EC 2.3.1.23
   monolysocardiolipin (2-18:1, 3-16:0, 4-18:1) + phosphatidylcholine (1-18:1, 2-18:1) <-> 1-acylglycerophosphocholine (18:1) + cardiolipin (1-18:1, 2-18:1, 3-16:0, 4-18:1)  (mitochondrial membrane)
   Genes: A0A1D8PIG7
   Evidence: PMID 22345606

156. MLCL (2-18:1, 3-16:1, 4-18:1):PC (1-18:1, 2-18:1) acyltransferase, mitochondrial membrane, EC 2.3.1.23
   monolysocardiolipin (2-18:1, 3-16:1, 4-18:1) + phosphatidylcholine (1-18:1, 2-18:1) <-> 1-acylglycerophosphocholine (18:1) + cardiolipin (1-18:1, 2-18:1, 3-16:1, 4-18:1)  (mitochondrial membrane)
   Genes: A0A1D8PIG7
   Evidence: PMID 22345606

157. MLCL (1-16:0, 2-16:1, 4-16:1):PC (1-18:1, 2-18:1) acyltransferase, mitochondrial membrane, EC 2.3.1.23
   monolysocardiolipin (1-16:0, 2-16:1, 4-16:1) + phosphatidylcholine (1-18:1, 2-18:1) <-> cardiolipin (1-16:0, 2-16:1, 3-18:1, 4-16:1) + 1-acylglycerophosphocholine (18:1)  (mitochondrial membrane)
   Genes: A0A1D8PIG7
   Evidence: PMID 22345606

158. CL (1-16:0, 2-16:1, 3-18:1, 4-16:1) phospholipase (1-position), mitochondrial membrane, EC 3.5.1.-
   H2O + cardiolipin (1-16:0, 2-16:1, 3-18:1, 4-16:1) -> H+ + palmitate + monolysocardiolipin (2-16:1, 3-18:1, 4-16:1)  (mitochondrial membrane)
   Genes: A0A1D8PPD3
   Evidence: PMID 22345606

159. MLCL (1-16:0, 2-16:1, 4-16:1):PC (1-16:0, 2-18:1) acyltransferase, mitochondrial membrane, EC 2.3.1.23
   monolysocardiolipin (1-16:0, 2-16:1, 4-16:1) + phosphatidylcholine (1-16:0, 2-18:1) <-> cardiolipin (1-16:0, 2-16:1, 3-18:1, 4-16:1) + 1-acylglycerophosphocholine (16:0)  (mitochondrial membrane)
   Genes: A0A1D8PIG7
   Evidence: PMID 22345606

160. MLCL (1-16:0, 2-16:1, 4-16:1):PC (1-16:1, 2-18:1) acyltransferase, mitochondrial membrane, EC 2.3.1.23
   monolysocardiolipin (1-16:0, 2-16:1, 4-16:1) + phosphatidylcholine (1-16:1, 2-18:1) <-> cardiolipin (1-16:0, 2-16:1, 3-18:1, 4-16:1) + 1-acylglycerophosphocholine (16:1)  (mitochondrial membrane)
   Genes: A0A1D8PIG7
   Evidence: PMID 22345606

161. MLCL (1-16:0, 2-16:1, 4-16:1):PC (1-18:0, 2-18:1) acyltransferase, mitochondrial membrane, EC 2.3.1.23
   monolysocardiolipin (1-16:0, 2-16:1, 4-16:1) + phosphatidylcholine (1-18:0, 2-18:1) <-> cardiolipin (1-16:0, 2-16:1, 3-18:1, 4-16:1) + 1-acylglycerophosphocholine (18:0)  (mitochondrial membrane)
   Genes: A0A1D8PIG7
   Evidence: PMID 22345606

162. MLCL (1-16:0, 2-16:1, 4-18:1):PC (1-18:0, 2-16:1) acyltransferase, mitochondrial membrane, EC 2.3.1.23
   monolysocardiolipin (1-16:0, 2-16:1, 4-18:1) + phosphatidylcholine (1-18:0, 2-16:1) <-> cardiolipin (1-16:0, 2-16:1, 3-16:1, 4-18:1) + 1-acylglycerophosphocholine (18:0)  (mitochondrial membrane)
   Genes: A0A1D8PIG7
   Evidence: PMID 22345606

163. CL (1-16:0, 2-16:1, 3-16:1, 4-18:1) phospholipase (1-position), mitochondrial membrane, EC 3.5.1.-
   H2O + cardiolipin (1-16:0, 2-16:1, 3-16:1, 4-18:1) -> H+ + palmitate + monolysocardiolipin (2-16:1, 3-16:1, 4-18:1)  (mitochondrial membrane)
   Genes: A0A1D8PPD3
   Evidence: PMID 22345606

164. MLCL (1-16:0, 2-16:1, 4-18:1):PC (1-16:0, 2-16:1) acyltransferase, mitochondrial membrane, EC 2.3.1.23
   monolysocardiolipin (1-16:0, 2-16:1, 4-18:1) + phosphatidylcholine (1-16:0, 2-16:1) <-> cardiolipin (1-16:0, 2-16:1, 3-16:1, 4-18:1) + 1-acylglycerophosphocholine (16:0)  (mitochondrial membrane)
   Genes: A0A1D8PIG7
   Evidence: PMID 22345606

165. MLCL (1-16:0, 2-16:1, 4-18:1):PC (1-16:1, 2-16:1) acyltransferase, mitochondrial membrane, EC 2.3.1.23
   monolysocardiolipin (1-16:0, 2-16:1, 4-18:1) + phosphatidylcholine (1-16:1, 2-16:1) <-> cardiolipin (1-16:0, 2-16:1, 3-16:1, 4-18:1) + 1-acylglycerophosphocholine (16:1)  (mitochondrial membrane)
   Genes: A0A1D8PIG7
   Evidence: PMID 22345606

166. MLCL (1-16:0, 2-16:1, 4-18:1):PC (1-18:1, 2-16:1) acyltransferase, mitochondrial membrane, EC 2.3.1.23
   monolysocardiolipin (1-16:0, 2-16:1, 4-18:1) + phosphatidylcholine (1-18:1, 2-16:1) <-> cardiolipin (1-16:0, 2-16:1, 3-16:1, 4-18:1) + 1-acylglycerophosphocholine (18:1)  (mitochondrial membrane)
   Genes: A0A1D8PIG7
   Evidence: PMID 22345606

167. MLCL (1-16:0, 2-16:1, 4-18:1):PC (1-18:1, 2-18:1) acyltransferase, mitochondrial membrane, EC 2.3.1.23
   monolysocardiolipin (1-16:0, 2-16:1, 4-18:1) + phosphatidylcholine (1-18:1, 2-18:1) <-> 1-acylglycerophosphocholine (18:1) + cardiolipin (1-16:0, 2-16:1, 3-18:1, 4-18:1)  (mitochondrial membrane)
   Genes: A0A1D8PIG7
   Evidence: PMID 22345606

168. MLCL (1-16:1, 2-16:1, 4-18:1):PC (1-18:1, 2-18:1) acyltransferase, mitochondrial membrane, EC 2.3.1.23
   monolysocardiolipin (1-16:1, 2-16:1, 4-18:1) + phosphatidylcholine (1-18:1, 2-18:1) <-> 1-acylglycerophosphocholine (18:1) + cardiolipin (1-16:1, 2-16:1, 3-18:1, 4-18:1)  (mitochondrial membrane)
   Genes: A0A1D8PIG7
   Evidence: PMID 22345606

169. MLCL (1-18:0, 2-16:1, 4-16:1):PC (1-18:1, 2-16:1) acyltransferase, mitochondrial membrane, EC 2.3.1.23
   monolysocardiolipin (1-18:0, 2-16:1, 4-16:1) + phosphatidylcholine (1-18:1, 2-16:1) <-> cardiolipin (1-18:0, 2-16:1, 3-16:1, 4-16:1) + 1-acylglycerophosphocholine (18:1)  (mitochondrial membrane)
   Genes: A0A1D8PIG7
   Evidence: PMID 22345606

170. CL (1-18:0, 2-16:1, 3-16:1, 4-16:1) phospholipase (1-position), mitochondrial membrane, EC 3.5.1.-
   H2O + cardiolipin (1-18:0, 2-16:1, 3-16:1, 4-16:1) -> H+ + monolysocardiolipin (2-16:1, 3-16:1, 4-16:1) + stearate  (mitochondrial membrane)
   Genes: A0A1D8PPD3
   Evidence: PMID 22345606

171. MLCL (1-18:0, 2-16:1, 4-16:1):PC (1-16:0, 2-16:1) acyltransferase, mitochondrial membrane, EC 2.3.1.23
   monolysocardiolipin (1-18:0, 2-16:1, 4-16:1) + phosphatidylcholine (1-16:0, 2-16:1) <-> cardiolipin (1-18:0, 2-16:1, 3-16:1, 4-16:1) + 1-acylglycerophosphocholine (16:0)  (mitochondrial membrane)
   Genes: A0A1D8PIG7
   Evidence: PMID 22345606

172. MLCL (1-18:0, 2-16:1, 4-16:1):PC (1-16:1, 2-16:1) acyltransferase, mitochondrial membrane, EC 2.3.1.23
   monolysocardiolipin (1-18:0, 2-16:1, 4-16:1) + phosphatidylcholine (1-16:1, 2-16:1) <-> cardiolipin (1-18:0, 2-16:1, 3-16:1, 4-16:1) + 1-acylglycerophosphocholine (16:1)  (mitochondrial membrane)
   Genes: A0A1D8PIG7
   Evidence: PMID 22345606

173. MLCL (1-18:0, 2-16:1, 4-16:1):PC (1-18:0, 2-16:1) acyltransferase, mitochondrial membrane, EC 2.3.1.23
   monolysocardiolipin (1-18:0, 2-16:1, 4-16:1) + phosphatidylcholine (1-18:0, 2-16:1) <-> cardiolipin (1-18:0, 2-16:1, 3-16:1, 4-16:1) + 1-acylglycerophosphocholine (18:0)  (mitochondrial membrane)
   Genes: A0A1D8PIG7
   Evidence: PMID 22345606

174. MLCL (1-16:0, 2-16:1, 4-18:1):PC (1-18:0, 2-18:1) acyltransferase, mitochondrial membrane, EC 2.3.1.23
   monolysocardiolipin (1-16:0, 2-16:1, 4-18:1) + phosphatidylcholine (1-18:0, 2-18:1) <-> 1-acylglycerophosphocholine (18:0) + cardiolipin (1-16:0, 2-16:1, 3-18:1, 4-18:1)  (mitochondrial membrane)
   Genes: A0A1D8PIG7
   Evidence: PMID 22345606

175. MLCL (1-16:1, 2-16:1, 4-18:1):PC (1-18:0, 2-18:1) acyltransferase, mitochondrial membrane, EC 2.3.1.23
   monolysocardiolipin (1-16:1, 2-16:1, 4-18:1) + phosphatidylcholine (1-18:0, 2-18:1) <-> 1-acylglycerophosphocholine (18:0) + cardiolipin (1-16:1, 2-16:1, 3-18:1, 4-18:1)  (mitochondrial membrane)
   Genes: A0A1D8PIG7
   Evidence: PMID 22345606

176. MLCL (1-18:0, 2-16:1, 4-16:1):PC (1-18:0, 2-18:1) acyltransferase, mitochondrial membrane, EC 2.3.1.23
   monolysocardiolipin (1-18:0, 2-16:1, 4-16:1) + phosphatidylcholine (1-18:0, 2-18:1) <-> cardiolipin (1-18:0, 2-16:1, 3-18:1, 4-16:1) + 1-acylglycerophosphocholine (18:0)  (mitochondrial membrane)
   Genes: A0A1D8PIG7
   Evidence: PMID 22345606

177. CL (1-18:0, 2-16:1, 3-18:1, 4-16:1) phospholipase (1-position), mitochondrial membrane, EC 3.5.1.-
   H2O + cardiolipin (1-18:0, 2-16:1, 3-18:1, 4-16:1) -> H+ + monolysocardiolipin (2-16:1, 3-18:1, 4-16:1) + stearate  (mitochondrial membrane)
   Genes: A0A1D8PPD3
   Evidence: PMID 22345606

178. MLCL (1-18:0, 2-16:1, 4-16:1):PC (1-16:0, 2-18:1) acyltransferase, mitochondrial membrane, EC 2.3.1.23
   monolysocardiolipin (1-18:0, 2-16:1, 4-16:1) + phosphatidylcholine (1-16:0, 2-18:1) <-> cardiolipin (1-18:0, 2-16:1, 3-18:1, 4-16:1) + 1-acylglycerophosphocholine (16:0)  (mitochondrial membrane)
   Genes: A0A1D8PIG7
   Evidence: PMID 22345606

179. MLCL (1-18:0, 2-16:1, 4-16:1):PC (1-16:1, 2-18:1) acyltransferase, mitochondrial membrane, EC 2.3.1.23
   monolysocardiolipin (1-18:0, 2-16:1, 4-16:1) + phosphatidylcholine (1-16:1, 2-18:1) <-> cardiolipin (1-18:0, 2-16:1, 3-18:1, 4-16:1) + 1-acylglycerophosphocholine (16:1)  (mitochondrial membrane)
   Genes: A0A1D8PIG7
   Evidence: PMID 22345606

180. MLCL (1-18:0, 2-16:1, 4-16:1):PC (1-18:1, 2-18:1) acyltransferase, mitochondrial membrane, EC 2.3.1.23
   monolysocardiolipin (1-18:0, 2-16:1, 4-16:1) + phosphatidylcholine (1-18:1, 2-18:1) <-> cardiolipin (1-18:0, 2-16:1, 3-18:1, 4-16:1) + 1-acylglycerophosphocholine (18:1)  (mitochondrial membrane)
   Genes: A0A1D8PIG7
   Evidence: PMID 22345606

181. MLCL (1-18:0, 2-16:1, 4-18:1):PC (1-18:1, 2-16:1) acyltransferase, mitochondrial membrane, EC 2.3.1.23
   monolysocardiolipin (1-18:0, 2-16:1, 4-18:1) + phosphatidylcholine (1-18:1, 2-16:1) <-> cardiolipin (1-18:0, 2-16:1, 3-16:1, 4-18:1) + 1-acylglycerophosphocholine (18:1)  (mitochondrial membrane)
   Genes: A0A1D8PIG7
   Evidence: PMID 22345606

182. CL (1-18:0, 2-16:1, 3-16:1, 4-18:1) phospholipase (1-position), mitochondrial membrane, EC 3.5.1.-
   H2O + cardiolipin (1-18:0, 2-16:1, 3-16:1, 4-18:1) -> H+ + monolysocardiolipin (2-16:1, 3-16:1, 4-18:1) + stearate  (mitochondrial membrane)
   Genes: A0A1D8PPD3
   Evidence: PMID 22345606

183. MLCL (1-18:0, 2-16:1, 4-18:1):PC (1-16:0, 2-16:1) acyltransferase, mitochondrial membrane, EC 2.3.1.23
   monolysocardiolipin (1-18:0, 2-16:1, 4-18:1) + phosphatidylcholine (1-16:0, 2-16:1) <-> cardiolipin (1-18:0, 2-16:1, 3-16:1, 4-18:1) + 1-acylglycerophosphocholine (16:0)  (mitochondrial membrane)
   Genes: A0A1D8PIG7
   Evidence: PMID 22345606

184. MLCL (1-18:0, 2-16:1, 4-18:1):PC (1-16:1, 2-16:1) acyltransferase, mitochondrial membrane, EC 2.3.1.23
   monolysocardiolipin (1-18:0, 2-16:1, 4-18:1) + phosphatidylcholine (1-16:1, 2-16:1) <-> cardiolipin (1-18:0, 2-16:1, 3-16:1, 4-18:1) + 1-acylglycerophosphocholine (16:1)  (mitochondrial membrane)
   Genes: A0A1D8PIG7
   Evidence: PMID 22345606

185. MLCL (1-18:0, 2-16:1, 4-18:1):PC (1-18:0, 2-16:1) acyltransferase, mitochondrial membrane, EC 2.3.1.23
   monolysocardiolipin (1-18:0, 2-16:1, 4-18:1) + phosphatidylcholine (1-18:0, 2-16:1) <-> cardiolipin (1-18:0, 2-16:1, 3-16:1, 4-18:1) + 1-acylglycerophosphocholine (18:0)  (mitochondrial membrane)
   Genes: A0A1D8PIG7
   Evidence: PMID 22345606

186. MLCL (1-18:0, 2-16:1, 4-18:1):PC (1-18:0, 2-18:1) acyltransferase, mitochondrial membrane, EC 2.3.1.23
   monolysocardiolipin (1-18:0, 2-16:1, 4-18:1) + phosphatidylcholine (1-18:0, 2-18:1) <-> 1-acylglycerophosphocholine (18:0) + cardiolipin (1-18:0, 2-16:1, 3-18:1, 4-18:1)  (mitochondrial membrane)
   Genes: A0A1D8PIG7
   Evidence: PMID 22345606

187. MLCL (1-18:1, 2-16:1, 4-18:1):PC (1-18:0, 2-18:1) acyltransferase, mitochondrial membrane, EC 2.3.1.23
   monolysocardiolipin (1-18:1, 2-16:1, 4-18:1) + phosphatidylcholine (1-18:0, 2-18:1) <-> 1-acylglycerophosphocholine (18:0) + cardiolipin (1-18:1, 2-16:1, 3-18:1, 4-18:1)  (mitochondrial membrane)
   Genes: A0A1D8PIG7
   Evidence: PMID 22345606

188. MLCL (1-16:0, 2-18:1, 4-16:1):PC (1-18:0, 2-16:1) acyltransferase, mitochondrial membrane, EC 2.3.1.23
   monolysocardiolipin (1-16:0, 2-18:1, 4-16:1) + phosphatidylcholine (1-18:0, 2-16:1) <-> cardiolipin (1-16:0, 2-18:1, 3-16:1, 4-16:1) + 1-acylglycerophosphocholine (18:0)  (mitochondrial membrane)
   Genes: A0A1D8PIG7
   Evidence: PMID 22345606

189. CL (1-16:0, 2-18:1, 3-16:1, 4-16:1) phospholipase (1-position), mitochondrial membrane, EC 3.5.1.-
   H2O + cardiolipin (1-16:0, 2-18:1, 3-16:1, 4-16:1) -> H+ + palmitate + monolysocardiolipin (2-18:1, 3-16:1, 4-16:1)  (mitochondrial membrane)
   Genes: A0A1D8PPD3
   Evidence: PMID 22345606

190. MLCL (2-18:1, 3-16:1, 4-16:1):PC (1-16:0, 2-18:1) acyltransferase, mitochondrial membrane, EC 2.3.1.23
   monolysocardiolipin (2-18:1, 3-16:1, 4-16:1) + phosphatidylcholine (1-16:0, 2-18:1) <-> 1-acylglycerophosphocholine (16:0) + cardiolipin (1-18:1, 2-18:1, 3-16:1, 4-16:1)  (mitochondrial membrane)
   Genes: A0A1D8PIG7
   Evidence: PMID 22345606

191. MLCL (2-18:1, 3-16:0, 4-16:1):PC (1-16:0, 2-18:1) acyltransferase, mitochondrial membrane, EC 2.3.1.23
   monolysocardiolipin (2-18:1, 3-16:0, 4-16:1) + phosphatidylcholine (1-16:0, 2-18:1) <-> 1-acylglycerophosphocholine (16:0) + cardiolipin (1-18:1, 2-18:1, 3-16:0, 4-16:1)  (mitochondrial membrane)
   Genes: A0A1D8PIG7
   Evidence: PMID 22345606